Bacillus_subtilis_subsp__subtilis_str__168_SEED_model (cdanielmachado/carveme_paper): Nitrogen metabolism
Organism: Bacillus subtilis
4 reactions and 7 genes.
The model file names no subsystems; reactions are grouped by the subsystem or pathway that their identifiers have in BiGG, VMH, KEGG or MetaCyc, so a group may be only a fragment of its pathway.

reaction | equation | compartment | EC | gene rule | PMID
ammonium-hydroxide:NADP+ oxidoreductase | 3 NADH + 5 H+ + Nitrite → 2 H2O + 3 NAD + NH3 | cytosol_0 | 1.6.6.-, 1.7.1.15, 1.7.1.4 | (nasD or nasB) and nasE and nasC | -
carbonate hydro lyase carbon dioxide forming | H+ + H2CO3 ⇌ H2O + CO2 | cytosol_0 | 4.2.1.1 | ytiB or yvdA | -
nitrite NADP plus oxidoreductase | H2O + NADP + Nitrite ⇌ NADPH + H+ + Nitrate | cytosol_0 | 1.7.1.2, 1.7.1.3 | guaC | -
Nitrite reductase NADPH | 3 NADPH + 5 H+ + Nitrite → 2 H2O + 3 NADP + NH3 | cytosol_0 | 1.7.1.4 | (nasD or nasB) or nasE | -